Pathway: DNA replication - Azoarcus olearius DQS-4
KEGG pathway aoa03030
Organism: Azoarcus olearius DQS-4 (Prokaryotes > Bacteria > Betaproteobacteria > Azoarcus)
Genes are placed on KEGG's reference pathway by orthology. The organism may not use every step.
Class: Genetic Information Processing > Replication and repair

[Genes]
dqs_4091: putative DNA-directed polymerase III [K02342; EC 2.7.7.7]
dqs_2335: DNA-directed DNA polymerase [K02342; EC 2.7.7.7]
dqs_2554: DNA polymerase III subunit epsilon [K02342; EC 2.7.7.7]
dqs_0077: DNA-directed DNA polymerase [K02342; EC 2.7.7.7]
dqs_2180: DNA-directed DNA polymerase [K02342; EC 2.7.7.7]
dqs_3345: DNA-directed DNA polymerase [K02337; EC 2.7.7.7]
dqs_1031: DNA polymerase III subunit tau [K02343; EC 2.7.7.7]
dqs_1719: DNA-directed DNA polymerase [K02341; EC 2.7.7.7]
dqs_3354: DNA polymerase III subunit delta [K02340; EC 2.7.7.7]
dqs_3045: DNA-directed DNA polymerase [K02339; EC 2.7.7.7]
dqs_0002: DNA-directed DNA polymerase [K02338; EC 2.7.7.7]
dqs_0791: DnaB protein [K02314; EC 5.6.2.3]
dqs_3363: DNA primase [K02316; EC 2.7.7.101]
dqs_3524: single-strand DNA-binding protein [K03111]
dqs_2181: ribonuclease H [K03469; EC 3.1.26.4]
dqs_2050: ribonuclease HII [K03470; EC 3.1.26.4]
dqs_3743: DNA polymerase I [K02335; EC 2.7.7.7]
dqs_2156: DNA ligase [K01972; EC 6.5.1.2]
